One subsystem of SRR22360841_bin.2 (ParkinsonLab/Chicken_microbiome), a genome-scale metabolic model of an organism or community that the file does not name: 4 reactions and 2 genes.

1. D-Fructose-1,6-bisphosphate 1-phosphohydrolase, EC 3.1.3.11
   H2O + D-fructose-1,6-bisphosphate → Phosphate + D-fructose-6-phosphate  (cytosol)
   Genes: k141_16641_2017_128
   KEGG R00762; MetaNetX MNXR106670

2. D-glyceraldehyde-3-phosphate aldose-ketose-isomerase, EC 5.3.1.1
   Glyceraldehyde3-phosphate ⇌ Glycerone-phosphate  (cytosol)
   Genes: k141_9380_799_1536
   KEGG R01015; MetaNetX MNXR104918

3. beta-D-Fructose 1,6-bisphosphate 1-phosphohydrolase, EC 3.1.3.11
   H2O + 1,6-di-O-phosphonato-beta-D-fructofuranose → Phosphate + 6-O-phosphonato-beta-D-fructofuranose  (cytosol)
   Genes: k141_16641_2017_128

4. Fructose-bisphosphatase, EC 3.1.3.11
   H2O + 1,6-di-O-phosphonato-beta-D-fructofuranose → Phosphate + D-fructose-6-phosphate  (cytosol)
   Genes: k141_16641_2017_128

Genes: k141_16641_2017_128, k141_9380_799_1536

Subsystem: Calvin-Benson-Bassham cycle